Streptococcus_criceti_MAG_02__testmultiplegenomes_RAST_fbamodel_SEED_model (TheMEMOLab/SalmonMicrobialGenomeAtlas_SMGA): Purine metabolism
Organism: Streptococcus criceti
49 reactions and 30 genes.
The model file names no subsystems; reactions are grouped by the subsystem or pathway that their identifiers have in BiGG, VMH, KEGG or MetaCyc, so a group may be only a fragment of its pathway.

1. XTP pyrophosphohydrolase (rxn01962_c0), EC 3.6.1.-, 3.6.1.19, 3.6.1.66
   H2O + XTP → PPi + 2 H+ + XMP  (cytosol_0)
   Genes: Streptococcus_criceti_MAG_02__testmultiplegenomes.RAST.CDS.1143

2. Xanthosine-5'-phosphate:L-glutamine amido-ligase (AMP-forming) (rxn00917_c0), EC 6.3.5.2
   H2O + ATP + L-Glutamine + XMP → PPi + AMP + L-Glutamate + 3 H+ + GMP  (cytosol_0)
   Genes: (Streptococcus_criceti_MAG_02__testmultiplegenomes.RAST.CDS.2070 or Streptococcus_criceti_MAG_02__testmultiplegenomes.RAST.CDS.1828) or (Streptococcus_criceti_MAG_02__testmultiplegenomes.RAST.CDS.1828 or Streptococcus_criceti_MAG_02__testmultiplegenomes.RAST.CDS.2070)

3. Guanosine 5'-monophosphate phosphohydrolase (rxn00913_c0), EC 3.1.3.5
   H2O + GMP → Phosphate + Guanosine  (cytosol_0)
   Genes: Streptococcus_criceti_MAG_02__testmultiplegenomes.RAST.CDS.219

4. guanosine phosphate alpha D ribosyltransferase (rxn01548_c0), EC 2.4.2.1, 2.4.2.15
   Phosphate + Guanosine ⇌ Guanine + Ribose 1-phosphate  (cytosol_0)
   Genes: Streptococcus_criceti_MAG_02__testmultiplegenomes.RAST.CDS.2315 or Streptococcus_criceti_MAG_02__testmultiplegenomes.RAST.CDS.2160

5. GMP diphosphate 5 phospho alpha D ribosyltransferase (rxn00915_c0), EC 2.4.2.22, 2.4.2.7, 2.4.2.8
   PRPP + Guanine → PPi + H+ + GMP  (cytosol_0)
   Genes: Streptococcus_criceti_MAG_02__testmultiplegenomes.RAST.CDS.3105

6. ATP GMP phosphotransferase (rxn00239_c0), EC 2.7.4.8
   ATP + H+ + GMP ⇌ ADP + GDP  (cytosol_0)
   Genes: Streptococcus_criceti_MAG_02__testmultiplegenomes.RAST.CDS.928

7. Deoxyguanosine:orthophosphate ribosyltransferase (rxn01446_c0), EC 2.4.2.1, 2.4.2.4
   Phosphate + Deoxyguanosine ⇌ Guanine + deoxyribose-1-phosphate  (cytosol_0)
   Genes: Streptococcus_criceti_MAG_02__testmultiplegenomes.RAST.CDS.2315 or Streptococcus_criceti_MAG_02__testmultiplegenomes.RAST.CDS.2160

8. Deoxyadenosine:orthophosphate ribosyltransferase (rxn01859_c0), EC 2.4.2.1
   Phosphate + Deoxyadenosine ⇌ Adenine + deoxyribose-1-phosphate  (cytosol_0)
   Genes: Streptococcus_criceti_MAG_02__testmultiplegenomes.RAST.CDS.2160 or Streptococcus_criceti_MAG_02__testmultiplegenomes.RAST.CDS.2315

9. AMP diphosphate phospho D ribosyltransferase (rxn00139_c0), EC 2.4.2.7, 2.4.2.8
   PRPP + Adenine → PPi + AMP + H+  (cytosol_0)
   Genes: Streptococcus_criceti_MAG_02__testmultiplegenomes.RAST.CDS.377

10. Adenosine phosphate alpha D ribosyltransferase (rxn01138_c0), EC 2.4.2.1
   Phosphate + Adenosine ⇌ Adenine + Ribose 1-phosphate  (cytosol_0)
   Genes: Streptococcus_criceti_MAG_02__testmultiplegenomes.RAST.CDS.2315 or Streptococcus_criceti_MAG_02__testmultiplegenomes.RAST.CDS.2160

11. inosine phosphate alpha D ribosyltransferase (rxn01358_c0), EC 2.4.2.1, 2.4.2.15
   Phosphate + Inosine ⇌ HYXN + Ribose 1-phosphate  (cytosol_0)
   Genes: Streptococcus_criceti_MAG_02__testmultiplegenomes.RAST.CDS.2315 or Streptococcus_criceti_MAG_02__testmultiplegenomes.RAST.CDS.2160

12. IMP diphosphate phospho D ribosyltransferase (rxn00836_c0), EC 2.4.2.8
   PRPP + HYXN → PPi + H+ + IMP  (cytosol_0)
   Genes: Streptococcus_criceti_MAG_02__testmultiplegenomes.RAST.CDS.3105

13. IMP:L-aspartate ligase (GDP-forming) (rxn00838_c0), EC 6.3.4.4
   GTP + L-Aspartate + IMP → Phosphate + GDP + 2 H+ + Adenylosuccinate  (cytosol_0)
   Genes: Streptococcus_criceti_MAG_02__testmultiplegenomes.RAST.CDS.1555

14. N6 1 2 dicarboxyethylAMP AMP lyase fumarate forming (rxn00800_c0), EC 4.3.2.2
   Adenylosuccinate ⇌ AMP + Fumarate  (cytosol_0)
   Genes: Streptococcus_criceti_MAG_02__testmultiplegenomes.RAST.CDS.3158 or Streptococcus_criceti_MAG_02__testmultiplegenomes.RAST.CDS.3158

15. 1 5 Phosphoribosyl 5 amino 4 N succinocarboxamide imidazole AMP lyase (rxn03136_c0), EC 4.3.2.2
   SAICAR ⇌ H+ + Fumarate + AICAR  (cytosol_0)
   Genes: Streptococcus_criceti_MAG_02__testmultiplegenomes.RAST.CDS.3158

16. 1 5 Phosphoribosyl 5 amino 4 imidazolecarboxamide pyrophosphate phosphoribosyltransferase (rxn03039_c0), EC 2.4.2.7
   PPi + H+ + AICAR ⇌ PRPP + 5-Amino-4-imidazolecarboxyamide  (cytosol_0)
   Genes: Streptococcus_criceti_MAG_02__testmultiplegenomes.RAST.CDS.377

17. 5 phosphoribosylamine diphosphate phospho alpha D ribosyltransferase glutamate amidating (rxn00790_c0), EC 2.4.2.14
   H2O + L-Glutamine + PRPP → PPi + L-Glutamate + H+ + 5-Phosphoribosylamine  (cytosol_0)
   Genes: Streptococcus_criceti_MAG_02__testmultiplegenomes.RAST.CDS.3602

18. XMP:pyrophosphate phosphoribosyltransferase (rxn01544_c0), EC 2.4.2.22, 2.4.2.8
   PRPP + XAN → PPi + H+ + XMP  (cytosol_0)
   Genes: Streptococcus_criceti_MAG_02__testmultiplegenomes.RAST.CDS.1159

19. Xanthosine 5'-phosphate phosphohydrolase (rxn01961_c0), EC 3.1.3.5
   H2O + XMP → Phosphate + Xanthosine  (cytosol_0)
   Genes: Streptococcus_criceti_MAG_02__testmultiplegenomes.RAST.CDS.219

20. Xanthosine:orthophosphate ribosyltransferase (rxn01649_c0), EC 2.4.2.-, 2.4.2.1
   Phosphate + Xanthosine ⇌ XAN + Ribose 1-phosphate  (cytosol_0)
   Genes: Streptococcus_criceti_MAG_02__testmultiplegenomes.RAST.CDS.2315 or Streptococcus_criceti_MAG_02__testmultiplegenomes.RAST.CDS.2160

21. IMP:NAD+ oxidoreductase (rxn00834_c0), EC 1.1.1.205
   H2O + NAD + IMP ⇌ NADH + H+ + XMP  (cytosol_0)
   Genes: Streptococcus_criceti_MAG_02__testmultiplegenomes.RAST.CDS.3586

22. 10 Formyltetrahydrofolate 5 phosphoribosyl 5 amino 4 imidazolecarboxamide formyltransferase (rxn03137_c0), EC 2.1.2.3
   10-Formyltetrahydrofolate + AICAR ⇌ Tetrahydrofolate + FAICAR  (cytosol_0)
   Genes: Streptococcus_criceti_MAG_02__testmultiplegenomes.RAST.CDS.3598

23. 10 Formyltetrahydrofolate 5 phosphoribosylglycinamide formyltransferase (rxn03004_c0), EC 2.1.2.2
   10-Formyltetrahydrofolate + GAR ⇌ H+ + Tetrahydrofolate + N-Formyl-GAR  (cytosol_0)
   Genes: Streptococcus_criceti_MAG_02__testmultiplegenomes.RAST.CDS.3600

24. 5 Phosphoribosylformylglycinamide L glutamine amido ligase ADP forming (rxn03084_c0), EC 6.3.5.3
   H2O + ATP + L-Glutamine + N-Formyl-GAR → ADP + Phosphate + L-Glutamate + H+ + 5'-Phosphoribosylformylglycinamidine  (cytosol_0)
   Genes: Streptococcus_criceti_MAG_02__testmultiplegenomes.RAST.CDS.3241 and Streptococcus_criceti_MAG_02__testmultiplegenomes.RAST.CDS.3241

25. 2 Formamido N1 5 phosphoribosylacetamidine cyclo ligase ADP forming (rxn02937_c0), EC 6.3.3.1
   ATP + 5'-Phosphoribosylformylglycinamidine → ADP + Phosphate + H+ + AIR  (cytosol_0)
   Genes: Streptococcus_criceti_MAG_02__testmultiplegenomes.RAST.CDS.3601

26. IMP 1,2-hydrolase (decyclizing) (rxn00832_c0), EC 2.1.2.3, 3.5.4.10
   H2O + IMP ⇌ FAICAR  (cytosol_0)
   Genes: Streptococcus_criceti_MAG_02__testmultiplegenomes.RAST.CDS.3598

27. Inosine 5'-monophosphate phosphohydrolase (rxn00831_c0), EC 3.1.3.5, 3.1.3.99
   H2O + IMP → Phosphate + Inosine  (cytosol_0)
   Genes: Streptococcus_criceti_MAG_02__testmultiplegenomes.RAST.CDS.219

28. Deoxyinosine:orthophosphate ribosyltransferase (rxn01985_c0), EC 2.4.2.1, 2.4.2.4
   Phosphate + Deoxyinosine ⇌ HYXN + deoxyribose-1-phosphate  (cytosol_0)
   Genes: Streptococcus_criceti_MAG_02__testmultiplegenomes.RAST.CDS.2160 or Streptococcus_criceti_MAG_02__testmultiplegenomes.RAST.CDS.2315

29. guanosine 3 5 bisdiphosphate 3 diphosphohydrolase (rxn00242_c0), EC 3.1.7.2
   H2O + Guanosine 3',5'-bis(diphosphate) → PPi + GDP  (cytosol_0)
   Genes: Streptococcus_criceti_MAG_02__testmultiplegenomes.RAST.CDS.3009

30. Inosine 5'-triphosphate pyrophosphohydrolase (rxn00514_c0), EC 3.6.1.-, 3.6.1.19, 3.6.1.8
   H2O + ITP → PPi + 2 H+ + IMP  (cytosol_0)
   Genes: Streptococcus_criceti_MAG_02__testmultiplegenomes.RAST.CDS.1143

31. 2'-Deoxyguanosine 5'-monophosphate phosphohydrolase (rxn01445_c0), EC 3.1.3.5
   H2O + dGMP → Phosphate + Deoxyguanosine  (cytosol_0)
   Genes: Streptococcus_criceti_MAG_02__testmultiplegenomes.RAST.CDS.219

32. dGTP triphosphohydrolase (rxn01352_c0), EC 3.1.5.1
   H2O + dGTP ⇌ Deoxyguanosine + Triphosphate  (cytosol_0)
   Genes: Streptococcus_criceti_MAG_02__testmultiplegenomes.RAST.CDS.222

33. 2 Deoxyguanosine 5 triphosphate oxydized thioredoxin 2 oxidoreductase (rxn05234_c0), EC 1.17.4.2
   GTP + trdrd → H2O + dGTP + trdox  (cytosol_0)
   Genes: Streptococcus_criceti_MAG_02__testmultiplegenomes.RAST.CDS.2854 or Streptococcus_criceti_MAG_02__testmultiplegenomes.RAST.CDS.3452

34. rxn04457 (rxn04457_c0)
   5-Hydroxy-2-oxo-4-ureido-2,5-dihydro-1H-imidazole-5-carboxylate → CO2 + (R)-Allantoin  (cytosol_0)
   Genes: unknown gene

35. Adenosine 5'-monophosphate phosphohydrolase (rxn00132_c0), EC 3.1.3.5
   H2O + AMP → Phosphate + Adenosine  (cytosol_0)
   Genes: Streptococcus_criceti_MAG_02__testmultiplegenomes.RAST.CDS.219

36. Adenosine aminohydrolase (rxn01137_c0), EC 3.5.4.4
   H2O + H+ + Adenosine → NH3 + Inosine  (cytosol_0)
   Genes: Streptococcus_criceti_MAG_02__testmultiplegenomes.RAST.CDS.396

37. ATP:(d)GMP phosphotransferase (rxn01509_c0), EC 2.7.4.12, 2.7.4.8
   ATP + H+ + dGMP ⇌ ADP + dGDP  (cytosol_0)
   Genes: Streptococcus_criceti_MAG_02__testmultiplegenomes.RAST.CDS.928

38. 1 5 Phosphoribosyl 5 amino 4 carboxyimidazole L aspartate ligase ADP forming (rxn03147_c0), EC 6.3.2.6
   ATP + L-Aspartate + 5'-Phosphoribosyl-4-carboxy-5-aminoimidazole → ADP + Phosphate + H+ + SAICAR  (cytosol_0)
   Genes: Streptococcus_criceti_MAG_02__testmultiplegenomes.RAST.CDS.3242

39. ADPribose ribophosphohydrolase (rxn00775_c0), EC 3.6.1.-, 3.6.1.13, 3.6.1.21
   H2O + ADPribose → AMP + 2 H+ + ribose-5-phosphate  (cytosol_0)
   Genes: Streptococcus_criceti_MAG_02__testmultiplegenomes.RAST.CDS.1189

40. 2 Deoxyadenosine 5 diphosphate oxidized thioredoxin 2 oxidoreductase (rxn05231_c0), EC 1.17.4.1
   ADP + trdrd → H2O + dADP + trdox  (cytosol_0)
   Genes: Streptococcus_criceti_MAG_02__testmultiplegenomes.RAST.CDS.1563 or Streptococcus_criceti_MAG_02__testmultiplegenomes.RAST.CDS.1402

41. ATP GTP 3 diphosphotransferase (rxn00303_c0), EC 2.7.6.5
   ATP + GTP → AMP + 2 H+ + Guanosine 5'-triphosphate,3'-diphosphate  (cytosol_0)
   Genes: Streptococcus_criceti_MAG_02__testmultiplegenomes.RAST.CDS.3009

42. GTP phosphohydrolase (vesicle-releasing) (rxn00241_c0), EC 3.6.1.15, 3.6.1.5, 3.6.5.1
   H2O + GTP → Phosphate + GDP + H+  (cytosol_0)
   Genes: Streptococcus_criceti_MAG_02__testmultiplegenomes.RAST.CDS.1877

43. 2'-Deoxyadenosine 5'-monophosphate phosphohydrolase (rxn01507_c0), EC 3.1.3.5
   H2O + dAMP → Phosphate + Deoxyadenosine  (cytosol_0)
   Genes: Streptococcus_criceti_MAG_02__testmultiplegenomes.RAST.CDS.219

44. Deoxyadenosine aminohydrolase (rxn01858_c0), EC 3.5.4.4
   H2O + H+ + Deoxyadenosine → NH3 + Deoxyinosine  (cytosol_0)
   Genes: Streptococcus_criceti_MAG_02__testmultiplegenomes.RAST.CDS.396

45. 2 Deoxyguanosine 5 diphosphate oxidized thioredoxin 2 oxidoreductase (rxn05233_c0), EC 1.17.4.1
   GDP + trdrd → H2O + dGDP + trdox  (cytosol_0)
   Genes: Streptococcus_criceti_MAG_02__testmultiplegenomes.RAST.CDS.1563 or Streptococcus_criceti_MAG_02__testmultiplegenomes.RAST.CDS.3305 or Streptococcus_criceti_MAG_02__testmultiplegenomes.RAST.CDS.1402

46. ATP:carbamate phosphotransferase (rxn00114_c0), EC 2.7.2.2
   ATP + CO2 + NH3 ⇌ ADP + 2 H+ + Carbamoylphosphate  (cytosol_0)
   Genes: Streptococcus_criceti_MAG_02__testmultiplegenomes.RAST.CDS.2709

47. 2'-Deoxyinosine-5'-triphosphate pyrophosphohydrolase (rxn02518_c0), EC 3.6.1.-, 3.6.1.19
   H2O + dITP → PPi + 2 H+ + dIMP  (cytosol_0)
   Genes: Streptococcus_criceti_MAG_02__testmultiplegenomes.RAST.CDS.1143

48. 2 Deoxyadenosine 5 triphosphate oxydized thioredoxin 2 oxidoreductase (rxn05232_c0), EC 1.17.4.2
   ATP + trdrd → H2O + dATP + trdox  (cytosol_0)
   Genes: Streptococcus_criceti_MAG_02__testmultiplegenomes.RAST.CDS.2854 or Streptococcus_criceti_MAG_02__testmultiplegenomes.RAST.CDS.3452

49. ATP:AMP phosphotransferase (rxn00097_c0), EC 2.7.4.3
   ATP + H+ + AMP → 2 ADP  (cytosol_0)
   Genes: unknown gene